# Cardiolipin Biosynthesis CL(14:1(11Z)/18:1(9Z)/18:1(9Z)/20:1(13Z)) (PW010312)

Organism: Saccharomyces cerevisiae S288C
Source: YMDB

## Reactions of these enzymes among the pathway's metabolites
1. PA(14:1(11Z)/18:1(9Z)) + Hydrogen Ion + Cytidine triphosphate => Pyrophosphate + CDP-DG(14:1(11Z)/18:1(9Z)); enzyme: Phosphatidate cytidylyltransferase (CDS1), Phosphatidate cytidylyltransferase, mitochondrial (TAM41)
2. CDP-DG(14:1(11Z)/18:1(9Z)) + Glycerol 3-phosphate => PGP(14:1(11Z)/18:1(9Z)) + Hydrogen Ion + Cytidine monophosphate; enzyme: CDP-diacylglycerol--glycerol-3-phosphate 3-phosphatidyltransferase (PGS1)
3. PGP(14:1(11Z)/18:1(9Z)) + Water => Phosphate + PG(14:1(11Z)/18:1(9Z)); enzyme: Phosphatidylglycerophosphatase GEP4, mitochondrial (GEP4)
4. PG(14:1(11Z)/18:1(9Z)) + CDP-DG(18:1(9Z)/20:1(13Z)) => Cytidine monophosphate + Hydrogen Ion + CL(14:1(11Z)/18:1(9Z)/18:1(9Z)/20:1(13Z)); enzyme: Cardiolipin synthase (CRD1)
5. CL(14:1(11Z)/18:1(9Z)/18:1(9Z)/20:1(13Z)) => 1-MLCL(0:0/16:0/16:0/16:0); enzyme: Cld1p (N1P9W4)
6. 2-MLCL(16:0/16:0/16:0/0:0) => CL(14:1(11Z)/18:1(9Z)/18:1(9Z)/20:1(13Z)); enzyme: Taz1p (N1NWI7)

## Proteins
Probable 1-acyl-sn-glycerol-3-phosphate acyltransferase (SLC1, YDL052C, P33333); Glycerol-3-phosphate O-acyltransferase 1 (GPT1, YBL011W, P32784); Glycerol-3-phosphate O-acyltransferase 2 (GPT2, YKR067W, P36148); Lysophospholipid acyltransferase (ALE1, YOR175C, Q08548); CDP-diacylglycerol--glycerol-3-phosphate 3-phosphatidyltransferase (PGS1, YCL004W, P25578); Phosphatidate cytidylyltransferase (CDS1, YBR029C, P38221); Cardiolipin synthase (CRD1, YDL142C, Q07560); Lipase 5 (TGL5, YOR081C, Q12043); Lipase 4 (TGL4, YKR089C, P36165); Phosphatidylglycerophosphatase GEP4, mitochondrial (GEP4, YHR100C, P38812); Taz1p (N1NWI7); Cld1p (N1P9W4); Mitochondrial distribution and morphology protein 35 (MDM35, YKL053C-A, O60200); Mitochondrial distribution and morphology protein 10 (MDM10, YAL010C, P18409); Maintenance of mitochondrial morphology protein 1 (MMM1, YLL006W, P41800); Mitochondrial distribution and morphology protein 34 (MDM34, YGL219C, P53083); Phosphatidate cytidylyltransferase, mitochondrial (TAM41, YGR046W, P53230); Protein UPS1, mitochondrial (UPS1, YLR193C, Q05776); Lysophosphatidic acid:oleoyl-CoA acyltransferase 1 (LOA1, YPR139C, Q06508); Mitochondrial distribution and morphology protein 12 (MDM12, YOL009C, Q92328)

## Metabolites
Coenzyme A; Glycerol 3-phosphate; Pyrophosphate; LPA(16:0/0:0); Cytidine triphosphate; Palmityl-CoA; Dihydroxyacetone phosphate; Cytidine monophosphate; NADPH; NADP; hexadec-2-enoyl-CoA; palmitoyl-CoA; hydron; water; phosphate; PA(16:0/16:1(9Z)); CL(14:1(11Z)/18:1(9Z)/18:1(9Z)/20:1(13Z)); 1-MLCL(0:0/16:0/16:0/16:0); 2-MLCL(16:0/16:0/16:0/0:0); CDP-DG(14:1(11Z)/18:1(9Z)); CDP-DG(18:1(9Z)/20:1(13Z)); PA(14:1(11Z)/18:1(9Z)); PGP(14:1(11Z)/18:1(9Z)); PG(14:1(11Z)/18:1(9Z)); Glycerone phosphate